Zeatin biosynthesis in Halothiobacillus neapolitanus (strain ATCC 23641 / c2)
Subsystem of Path2Models BMID000000140826, a genome-scale metabolic model of Halothiobacillus neapolitanus (strain ATCC 23641 / c2). It holds 1 reaction and 1 gene.
The model assigns no subsystems; reactions are grouped by the KEGG pathway of their KEGG reaction, so a group may be only a fragment of its pathway. Arrows are two-way because the pipeline did not curate directions.

reaction | equation | compartment | EC | gene rule | PMID
MNXR59223_i: delta2-isopentenyl-diphosphate:tRNA isopentenyltransferase | Dimethylallyl diphosphate + polynucleotide <=> diphosphate(3-) + tRNA containing 6-isopentenyladenosine | intracellular | 2.5.1.75, 2.5.1.8 | Hneap_2014 | -